One subsystem of AGORA2 Escherichia coli O104 H4 str LB226692, a genome-scale metabolic model of Escherichia coli O104 H4 str LB226692, version 2.01: 3 reactions and 2 genes.

1. 6, 7-Dihydropteridine Reductase, EC 1.5.1.34
   6,7-dihydrobiopterin + H+ + NADH → NAD+ + 5,6,7,8-tetrahydrobiopterin  (cytosol)
   Genes: Escherichia_coli_O104_H4_str_LB226692__.RAST.CDS.62
   MetaNetX MNXR97436

2. GTP Cyclohydrolase I, EC 3.5.4.16
   GTP + H2O → 7,8-dihydroneopterin 3-triphosphate(4-) + Formate + H+  (cytosol)
   Genes: 1040638.5.2437_1.peg
   Rhea 17476; KEGG R00424; MetaNetX MNXR100453

3. NADPH:6, 7-Dihydropteridine Oxidoreductase Ec:1.5.1.34
   6,7-dihydrobiopterin + H+ + NADPH → NADP+ + 5,6,7,8-tetrahydrobiopterin  (cytosol)
   Genes: Escherichia_coli_O104_H4_str_LB226692__.RAST.CDS.62
   MetaNetX MNXR105334

Subsystem: Tetrahydrobiopterin metabolism